# O-Antigen nucleotide sugar biosynthesis - Bacillus thuringiensis serovar kurstaki YBT-1520
KEGG pathway bthr00541
Organism: Bacillus thuringiensis serovar kurstaki YBT-1520 (Prokaryotes > Bacteria > Bacilli > Bacillus)
The steps and any description are KEGG's general ones. This genome's genes are matched to them by orthology.
Class: Metabolism > Glycan biosynthesis and metabolism

The O-antigen is a repetitive glycan polymer with a repeat unit of two to six sugar residues, and comprises the outermost and immunogenic domain of the lipopolysaccharide (map00540). Most of the sugar residues are derived from nucleotide sugars and the genes for their biosynthesis seem to be well conserved among Gram-negative bacterial species. They include UDP-sugars synthesized from Glc-1P via UDP-Glc or from GlcNAc-1P via UDP-GlcNAc, GDP-sugars synthesized from Fru-6P via GDP-Man, and dTDP-sugars and CDP-sugars synthesized from Glc-1P via dTDP-Glc and CDP-Glc, respectively. CMP-sugars are also synthesized from UDP-GlcNAc. The O-antigen nucleotide sugar biosynthesis genes often form gene clusters with glycosyltransferase genes and other processing genes such as for translocation and polymerization.

## dTDP-L-Rha biosynthesis, Glc-1P => dTDP-L-Rha (module M00793, complete in this genome)
(1) D-Glucose 1-phosphate => dTDP-glucose. dTTP + D-Glucose 1-phosphate <=> Diphosphate + dTDP-glucose (R02328, EC 2.7.7.24). Catalysed by glucose-1-phosphate thymidylyltransferase: YBT1520_07165.
(2) dTDP-glucose => dTDP-4-oxo-6-deoxy-D-glucose. dTDP-glucose <=> dTDP-4-oxo-6-deoxy-D-glucose + H2O (R06513, EC 4.2.1.46). Catalysed by dTDP-glucose 4,6-dehydratase: YBT1520_07175.
(3) dTDP-4-oxo-6-deoxy-D-glucose <=> dTDP-4-dehydro-beta-L-rhamnose (R06514, EC 5.1.3.13). Catalysed by dTDP-4-dehydrorhamnose 3,5-epimerase: YBT1520_07170.
(4) dTDP-4-dehydro-beta-L-rhamnose => dTDP-L-rhamnose. dTDP-L-rhamnose + NADP+ <=> dTDP-4-dehydro-beta-L-rhamnose + NADPH + H+ (R02777, EC 1.1.1.133). Catalysed by dTDP-4-dehydrorhamnose reductase: YBT1520_07180.

## UDP-QuiNAc biosynthesis, UDP-GlcNAc => UDP-QuiNAc (module M01009, complete in this genome)
(1) UDP-N-acetyl-alpha-D-glucosamine => UDP-2-acetamido-4-dehydro-2,6-dideoxyglucose. UDP-N-acetyl-alpha-D-glucosamine <=> UDP-2-acetamido-4-dehydro-2,6-dideoxyglucose + H2O (R10266, EC 4.2.1.135). Catalysed by UDP-N-acetylglucosamine 4,6-dehydratase: YBT1520_19950.
(2) UDP-2-acetamido-4-dehydro-2,6-dideoxyglucose => UDP-2-acetamido-2,6-dideoxy-alpha-D-glucose. UDP-2-acetamido-4-dehydro-2,6-dideoxyglucose + NADPH + H+ <=> UDP-2-acetamido-2,6-dideoxy-alpha-D-glucose + NADP+ (R12556, EC 1.1.1.-). Catalysed by UDP-4-keto-6-deoxy-GlcNAc-4-reductase: YBT1520_19945.

## CDP-Abe biosynthesis, Glc-1P => CDP-Abe (module M01030, partly present)
(1) D-Glucose 1-phosphate <=> CDP-glucose. CTP + D-Glucose 1-phosphate <=> Diphosphate + CDP-glucose (R00956, EC 2.7.7.33). Catalysed by glucose-1-phosphate cytidylyltransferase: YBT1520_17830, YBT1520_18620.
(2) CDP-glucose => CDP-4-dehydro-6-deoxy-D-glucose. CDP-glucose <=> CDP-4-dehydro-6-deoxy-D-glucose + H2O (R02426, EC 4.2.1.45). Catalysed by CDP-glucose 4,6-dehydratase: YBT1520_17835, YBT1520_18635.
(3) CDP-4-dehydro-6-deoxy-D-glucose => CDP-4-dehydro-3,6-dideoxy-D-glucose. Reaction R03391 or R03392. No gene is listed for this step.
(4) CDP-4-dehydro-3,6-dideoxy-D-glucose => CDP-abequose. Reaction R08711. No gene is listed for this step.

## Further reactions
- UDP-N-acetyl-alpha-D-glucosamine => UDP-2-acetamido-2,6-dideoxy-beta-L-arabino-hexos-4-ulose. UDP-N-acetyl-alpha-D-glucosamine <=> UDP-2-acetamido-2,6-dideoxy-beta-L-arabino-hexos-4-ulose + H2O (R09697, EC 4.2.1.115). Catalysed by UDP-N-acetylglucosamine 4,6-dehydratase: YBT1520_19950.
- UDP-glucose => UDP-glucuronate. UDP-glucose + H2O + 2 NAD+ <=> UDP-glucuronate + 2 NADH + 2 H+ (R00286, EC 1.1.1.22). Catalysed by UDPglucose 6-dehydrogenase: YBT1520_27735, YBT1520_28060.
- UDP-N-acetyl-alpha-D-glucosamine => UDP-N-acetyl-2-amino-2-deoxy-D-glucuronate. UDP-N-acetyl-alpha-D-glucosamine + 2 NAD+ + H2O <=> UDP-N-acetyl-2-amino-2-deoxy-D-glucuronate + 2 NADH + 2 H+ (R00421, EC 1.1.1.136). Catalysed by UDP-N-acetyl-D-glucosamine dehydrogenase: YBT1520_02830.
- UDP-N-acetyl-alpha-D-glucosamine <=> UDP-N-acetyl-D-mannosamine (R00420, EC 5.1.3.14). Catalysed by UDP-N-acetylglucosamine 2-epimerase (non-hydrolysing): YBT1520_27730.
- D-Glucose 1-phosphate <=> UDP-glucose. UTP + D-Glucose 1-phosphate <=> Diphosphate + UDP-glucose (R00289, EC 2.7.7.9). Catalysed by UTP--glucose-1-phosphate uridylyltransferase: YBT1520_28100, YBT1520_25850.
- N-Acetyl-alpha-D-glucosamine 1-phosphate => UDP-N-acetyl-alpha-D-glucosamine. UTP + N-Acetyl-alpha-D-glucosamine 1-phosphate <=> Diphosphate + UDP-N-acetyl-alpha-D-glucosamine (R00416, EC 2.7.7.23). Catalysed by bifunctional UDP-N-acetylglucosamine pyrophosphorylase / glucosamine-1-phosphate N-acetyltransferase: glmU (YBT1520_00220).

## Other genes on the map
- YBT1520_29045: UDP-glucose 4-epimerase [K01784; EC 5.1.3.2]
- YBT1520_02835: NAD-dependent epimerase/dehydratase [K01784; EC 5.1.3.2]
- YBT1520_28055: UDP-glucose 4-epimerase [K01784; EC 5.1.3.2]
- YBT1520_01950: UDP-glucose 4-epimerase [K01784; EC 5.1.3.2]

## Compounds on the reference map, across all species
UDP-glucose; UDP-N-acetyl-alpha-D-glucosamine; UDP-alpha-D-galactose; D-Fructose 6-phosphate; GDP-mannose; D-Glucose 1-phosphate; CMP-N-acetylneuraminate; UDP-glucuronate; UDP-N-acetyl-D-galactosamine; N-Acetylneuraminate; D-Mannose 6-phosphate; GDP-L-fucose; CDP-glucose; UDP-D-galacturonate; D-Mannose 1-phosphate; N-Acetyl-D-mannosamine; dTDP-4-dehydro-beta-L-rhamnose; dTDP-glucose; UDP-N-acetyl-D-mannosamine; CDP-4-dehydro-6-deoxy-D-glucose; GDP-4-dehydro-6-deoxy-D-mannose; CDP-abequose; UDP-L-iduronate; GDP-6-deoxy-D-talose; GDP-6-deoxy-D-mannose; dTDP-6-deoxy-beta-L-talose; dTDP-L-rhamnose; CDP-3,6-dideoxy-D-glucose; CDP-3,6-dideoxy-D-mannose; UDP-alpha-D-galactofuranose; dTDP-4-amino-4,6-dideoxy-D-glucose; CDP-4-dehydro-3,6-dideoxy-D-glucose; dTDP-4-amino-4,6-dideoxy-D-galactose; N-Acetyl-alpha-D-glucosamine 1-phosphate; UDP-N-acetyl-2-amino-2-deoxy-D-glucuronate; UDP-2-acetamido-4-dehydro-2,6-dideoxyglucose; UDP-2-acetamido-4-amino-2,4,6-trideoxy-alpha-D-glucose; dTDP-4-acetamido-4,6-dideoxy-D-glucose; UDP-N-acetyl-D-mannosaminouronate; dTDP-D-fucose; dTDP-4-oxo-6-deoxy-D-glucose; dTDP-3-oxo-6-deoxy-D-glucose; dTDP-3-amino-3,6-dideoxy-D-glucose; UDP-N-acetyl-D-galactosaminuronic acid; CDP-4-dehydro-3,6-dideoxy-D-glucose epimer; CDP-ascarylose; UDP-2,3-diacetamido-2,3-dideoxy-alpha-D-glucuronate; UDP-2,3-diacetamido-2,3-dideoxy-alpha-D-mannuronate; UDP-2-acetamido-2,6-dideoxy-beta-L-arabino-hexos-4-ulose; dTDP-3-amino-3,6-dideoxy-alpha-D-galactopyranose; dTDP-3-dehydro-6-deoxy-alpha-D-galactopyranose; UDP-4-amino-4,6-dideoxy-N-acetyl-beta-L-altrosamine; UDP-2,4-bis(acetamido)-2,4,6-trideoxy-beta-L-altropyranose; 2,4-Bis(acetamido)-2,4,6-trideoxy-beta-L-altropyranose; Pseudaminic acid; CMP-pseudaminic acid; dTDP-3-acetamido-3,6-dideoxy-alpha-D-galactopyranose; UDP-2-acetamido-3-amino-2,3-dideoxy-alpha-D-glucuronate; UDP-2-acetamido-2-deoxy-alpha-D-ribo-hex-3-uluronate; dTDP-4-acetamido-4,6-dideoxy-alpha-D-galactose; GDP-4-dehydro-3,6-dideoxy-alpha-D-mannose; GDP-beta-L-colitose; GDP-4-amino-4,6-dideoxy-alpha-D-mannose; GDP-4-acetamido-4,6-dideoxy-alpha-D-mannose; dTDP-alpha-D-fucofuranose; UDP-2-acetamido-2,6-dideoxy-beta-L-talose; UDP-2-acetamido-2,6-dideoxy-beta-L-lyxo-4-hexulose; UDP-N-acetyl-beta-L-fucosamine; UDP-2-acetamido-2-deoxy-alpha-D-galacturonamide; UDP-2,3-dideoxy-2-acetamido-3-acetamidino-alpha-D-mannuronic acid; UDP-2-acetamido-4-(D-alanylamino)-2,4,6-trideoxy-alpha-D-glucopyranose; UDP-2-acetamido-4-(D-alanylamino)-2,4,6-trideoxy-alpha-D-mannopyranose; 2-Acetamido-4-(D-alanylamino)-2,4,6-trideoxy-D-mannopyranose; 5-N-Acetyl-7-N-(D-alanyl)-legionaminic acid; CMP-5-N-acetyl-7-N-(D-alanyl)-legionaminic acid; UDP-2,4-diacetamido-2,4,6-trideoxy-beta-L-idose; UDP-2,4-diacetamido-2,4,6-trideoxy-beta-L-gulose; 2,4-Diacetamido-2,4,6-trideoxy-beta-L-gulose; 5,7-Diacetamido-3,5,7,9-tetradeoxy-L-glycero-D-galacto-non-2-ulosonic acid; CMP-5,7-diacetamido-3,5,7,9-tetradeoxy-L-glycero-D-galacto-non-2-ulosonic acid; dTDP-3-acetamido-3,6-dideoxy-alpha-D-glucose; UDP-2-acetamido-2,6-dideoxy-beta-L-mannose; UDP-2-acetamido-2,6-dideoxy-beta-L-glucose; UDP-2-acetamido-2,6-dideoxy-alpha-D-galactose; UDP-2-acetamido-2,6-dideoxy-alpha-D-glucose; UDP-2,6-dideoxy-2-acetamidino-beta-L-galactose; UDP-4-amino-4,6-dideoxy-N-acetyl-beta-L-idosamine; GDP-N-formyl-alpha-D-perosamine; UDP-2-acetamido-4-amino-2,4,6-trideoxy-D-galactose; UDP-2-acetamido-2-deoxy-L-altruronic acid

## Modules complete in this genome
- dTDP-L-Rha biosynthesis, Glc-1P => dTDP-L-Rha (M00793)
- UDP-QuiNAc biosynthesis, UDP-GlcNAc => UDP-QuiNAc (M01009)
- UDP-XylNAc biosynthesis, UDP-GlcNAc => UDP-XylNAc (M01005)

## Related pathways
- Amino sugar and nucleotide sugar metabolism
